One subsystem of Leptolyngbya_sp.O-77 (paromita98/RECONSTRUCTION-OF-GENOME-SCALE-METABOLIC-MODEL), a genome-scale metabolic model of an organism or community that the file does not name: 12 reactions and 7 genes.

- Acetyl-CoA + carboxybiotin → Malonyl-CoA + BIOT in the cytosol. Acetyl-CoA carbon-dioxide ligase (EC 2.1.3.15), encoded by NZ_AP017367_1_1452837_1451884 and NZ_AP017367_1_3870045_3870905.
- Malonyl-CoA + ACP → CoA + Malonyl-acyl-carrierprotein- in the cytosol. Malonyl-CoA:[acyl-carrier-protein] S-malonyltransferase (EC 2.3.1.39), encoded by NZ_AP017367_1_648663_650432 or NZ_AP017367_1_807364_806489. KEGG R01626; MetaNetX MNXR101421.
- H+ + Octanoyl-ACP + Malonyl-acyl-carrierprotein- → CO2 + 3-oxodecanoyl-acp + ACP in the cytosol. Octanoyl-[acyl-carrier protein]:malonyl-[acyl-carrier-protein] C-acyltransferase (decarboxylating) (EC 2.3.1.179, 2.3.1.41), encoded by NZ_AP017367_1_3902520_3903743 or NZ_AP017367_1_648663_650432 or NZ_AP017367_1_808403_807441. KEGG R04960; MetaNetX MNXR109251.
- Acetyl-CoA + ACP ⇌ CoA + Acetyl-ACP in the cytosol. acetyl-CoA:[acyl-carrier-protein] S-acetyltransferase (EC 2.3.1.180), encoded by NZ_AP017367_1_4531520_4538059 or NZ_AP017367_1_648663_650432 or NZ_AP017367_1_808403_807441. KEGG R01624; MetaNetX MNXR95376.
- H+ + Malonyl-acyl-carrierprotein- + Acetyl-ACP → CO2 + Acetoacetyl-ACP + ACP in the cytosol. Acyl-[acyl-carrier-protein]:malonyl-[acyl-carrier-protein] C-acyltransferase (decarboxylating) (EC 2.3.1.179, 2.3.1.41), encoded by NZ_AP017367_1_3902520_3903743 or NZ_AP017367_1_648663_650432 or NZ_AP017367_1_808403_807441. KEGG R04355; MetaNetX MNXR100912.
- H+ + Myristoyl-ACP + Malonyl-acyl-carrierprotein- → CO2 + 3-oxohexadecanoyl-acp + ACP in the cytosol. Tetradecanoyl-[acyl-carrier protein]:malonyl-[acyl-carrier-protein] C-acyltransferase (decarboxylating) (EC 2.3.1.179, 2.3.1.41), encoded by NZ_AP017367_1_3902520_3903743 or NZ_AP017367_1_648663_650432 or NZ_AP017367_1_808403_807441. KEGG R04968; MetaNetX MNXR109257.
- H+ + Dodecanoyl-ACP + Malonyl-acyl-carrierprotein- → CO2 + 3-oxotetradecanoyl-acp + ACP in the cytosol. dodecanoyl-[acyl-carrier-protein]:malonyl-[acyl-carrier-protein] C-acyltransferase (decarboxylating) (EC 2.3.1.179, 2.3.1.41), encoded by NZ_AP017367_1_3902520_3903743 or NZ_AP017367_1_648663_650432 or NZ_AP017367_1_808403_807441. KEGG R04726; MetaNetX MNXR109082.
- H+ + Butyryl-ACP + Malonyl-acyl-carrierprotein- → CO2 + 3-Oxohexanoyl-[acp] + ACP in the cytosol. butyryl-[acyl-carrier protein]:malonyl-[acyl-carrier-protein] C-acyltransferase (decarboxylating) (EC 2.3.1.179, 2.3.1.41), encoded by NZ_AP017367_1_3902520_3903743 or NZ_AP017367_1_648663_650432 or NZ_AP017367_1_808403_807441. KEGG R04952; MetaNetX MNXR109245.
- H+ + Decanoyl-ACP + Malonyl-acyl-carrierprotein- → CO2 + 3-oxododecanoyl-acp + ACP in the cytosol. Decanoyl-[acyl-carrier protein]:malonyl-[acyl-carrier-protein] C-acyltransferase (decarboxylating) (EC 2.3.1.179, 2.3.1.41), encoded by NZ_AP017367_1_3902520_3903743 or NZ_AP017367_1_648663_650432 or NZ_AP017367_1_808403_807441. KEGG R04963; MetaNetX MNXR109254.
- H+ + Hexanoyl-ACP + Malonyl-acyl-carrierprotein- → CO2 + 3-oxooctanoyl-acp + ACP in the cytosol. hexanoyl-[acyl-carrier protein]:malonyl-[acyl-carrier-protein] C-acyltransferase (decarboxylating) (EC 2.3.1.179, 2.3.1.41), encoded by NZ_AP017367_1_3902520_3903743 or NZ_AP017367_1_648663_650432 or NZ_AP017367_1_808403_807441. KEGG R04957; MetaNetX MNXR109248.
- H+ + Acetyl-CoA + Malonyl-acyl-carrierprotein- → CO2 + CoA + Acetoacetyl-ACP in the cytosol. beta-ketoacyl-ACP synthase (2) (EC 2.3.1.180), encoded by NZ_AP017367_1_808403_807441. KEGG R10707; MetaNetX MNXR100913.
- Acetyl-CoA + Carboxybiotin-carboxyl-carrier protein → Malonyl-CoA + Holo-[carboxylase] in the cytosol. Acetyl-CoA:carbon-dioxide ligase (ADP-forming) (EC 2.1.3.15), encoded by NZ_AP017367_1_1452837_1451884 and NZ_AP017367_1_3870045_3870905. KEGG R04386; MetaNetX MNXR95220.

Subsystem: fatty acid biosynthesis initiation I